One subsystem of filtered-Reactions.tbl (DriesClose/Validation-PaRMMoSaHN), a genome-scale metabolic model of an organism or community that the file does not name: 15 reactions and 7 genes.

- Acetyl-CoA + L-Serine -> CoA + O-Acetyl-L-serine in the cytosol. acetyl-CoA:L-serine O-acetyltransferase (EC 2.3.1.30), encoded by EABAIN_10380.
- O-Acetyl-L-serine + H2S -> Acetate + L-Cysteine in the cytosol. O3-acetyl-L-serine:hydrogen-sulfide 2-amino-2-carboxyethyltransferase (EC 2.5.1.47), encoded by EABAIN_02550 or EABAIN_04235.
- O-Acetyl-L-serine + H2S2O3 <-> H+ + Acetate + S-sulfocysteine in the cytosol. O3-Acetyl-L-serine acetate-lyase (adding hydrogen sulfide) (EC 2.5.1.47), encoded by EABAIN_02550 or EABAIN_04235.
- O-Acetyl-L-serine + Selenide <-> H+ + Acetate + L-Selenocysteine in the cytosol. cysteine synthase (Selenide) (EC 2.5.1.47), encoded by EABAIN_02550 or EABAIN_04235.
- H2O + L-Cysteine -> H+ + Pyruvate + NH3 + H2S in the cytosol. L-Cysteine hydrogen-sulfide-lyase (deaminating; pyruvate-forming) (EC 4.4.1.1, 4.2.1.15), encoded by EABAIN_00305 or EABAIN_04230 or EABAIN_10765.
- H2O + L-Cystine <-> Pyruvate + NH3 + Thiocysteine in the cytosol. L-Cystine L-Cysteine-lyase (deaminating) (EC 4.4.1.1, 4.2.1.15), encoded by EABAIN_00305 or EABAIN_04230 or EABAIN_10765.
- O-Acetyl-L-serine + Selenide -> H+ + Acetate + Selenocysteine in the cytosol. O3-Acetyl-L-serine acetate-lyase (adding hydrogen sulfide) (EC 2.5.1.47), encoded by EABAIN_02550 or EABAIN_04235.
- O-Acetyl-L-serine + H2S2O3 + trdrd -> H+ + Acetate + L-Cysteine + Sulfite + trdox in the cytosol. O3-acetyl-L-serine:thiosulfate 2-amino-2-carboxyethyltransferase (reducing, L-cysteine-forming) (EC 2.5.1.49), encoded by EABAIN_00305 or EABAIN_02550 or EABAIN_04230 or EABAIN_04235.
- H2O + Cystathionine -> Pyruvate + NH3 + Homocysteine in the cytosol. Cystathionine L-homocysteine-lyase (deaminating) (EC 4.4.1.13, 4.4.1.6, 4.4.1.8), encoded by EABAIN_00305 or EABAIN_04230.
- Homocysteine + 5-Methyltetrahydropteroyltri-L-glutamate -> L-Methionine + Tetrahydropteroyltri-L-glutamate in the cytosol. 5-Methyltetrahydropteroyltri-L-glutamate:L-homocysteine S-methyltransferase (EC 2.1.1.14), encoded by EABAIN_06750.
- 5-Methyltetrahydropteroyltri-L-glutamate + Selenohomocysteine <-> Tetrahydropteroyltri-L-glutamate + Selenomethionine in the cytosol. 5-methyltetrahydropteroyltri-L-glutamate:L-selenohomocysteine Se-methyltransferase (EC 2.1.1.14), encoded by EABAIN_06750.
- H2O + Selenocystathionine -> Pyruvate + NH3 + Selenohomocysteine in the cytosol. Selenocystathionine L-homocysteine-lyase (deaminating) (EC 4.4.1.13, 4.4.1.6, 4.4.1.8), encoded by EABAIN_00305 or EABAIN_04230.
- H2O + H+ + S-Alkyl-L-cysteine -> Pyruvate + NH3 + Alkyl thiol in the cytosol. S-Alkyl-L-cysteine alkylthiol-lyase (deaminating) (EC 4.4.1.13, 4.4.1.6, 4.4.1.8), encoded by EABAIN_00305 or EABAIN_04230.
- H2O + H+ + S-Aryl-L-cysteine -> Pyruvate + NH3 + RSH in the cytosol. RS-CH2-CH(NH3+)COO- thiol-lyase (deaminating) (EC 4.4.1.13, 4.4.1.6, 4.4.1.8), encoded by EABAIN_00305 or EABAIN_04230.
- H2O + (2R)-2-azaniumyl-4-{[(2R)-2-azaniumyl-2-carboxylatoethyl]sulfanyl}butanoate -> Pyruvate + NH3 + Homocysteine in the cytosol. L-cystathionine L-homocysteine-lyase (deaminating; pyruvate-forming) (EC 4.4.1.13, 4.4.1.6, 4.4.1.8), encoded by EABAIN_00305 or EABAIN_04230.

Subsystem: seleno-amino acid biosynthesis (plants)